# Metabolic pathways - Paenibacillus cellulosilyticus (part 5 of 8)
KEGG pathway pcel01100
Organism: Paenibacillus cellulosilyticus (Prokaryotes > Bacteria > Bacilli > Paenibacillus)
Genes are placed on KEGG's reference pathway by orthology. The organism may not use every step.

## Isoleucine biosynthesis, pyruvate => 2-oxobutanoate (module M00535, partly present)
2) (R)-2-Methylmalate <=> 2-Methylmaleate. (R)-2-Methylmalate <=> 2-Methylmaleate + H2O (R03896, EC 4.2.1.35). Catalysed by 3-isopropylmalate/(R)-2-methylmalate dehydratase large subunit: leuC; 3-isopropylmalate/(R)-2-methylmalate dehydratase small subunit: leuD.
3) 2-Methylmaleate <=> D-erythro-3-Methylmalate. 2-Methylmaleate + H2O <=> D-erythro-3-Methylmalate (R03898, EC 4.2.1.35). Catalysed by 3-isopropylmalate/(R)-2-methylmalate dehydratase large subunit: leuC; 3-isopropylmalate/(R)-2-methylmalate dehydratase small subunit: leuD.
4) D-erythro-3-Methylmalate <=> 2-Oxobutanoate. 2-Oxobutanoate + CO2 + NADH + H+ <=> D-erythro-3-Methylmalate + NAD+ (R00994, EC 1.1.1.85). Catalysed by 3-isopropylmalate dehydrogenase: leuB, HUB94_24970.

## GDP-D-Rha4N biosynthesis, Fru-6P => GDP-D-Rha4N (module M01006, partly present)
1) D-Fructose 6-phosphate <=> D-Mannose 6-phosphate. D-Mannose 6-phosphate <=> D-Fructose 6-phosphate (R00772, EC 5.3.1.8). Catalysed by mannose-6-phosphate isomerase: HUB94_07980, manA (HUB94_22835); mannose-1-phosphate guanylyltransferase / mannose-6-phosphate isomerase: HUB94_23840, HUB94_27605.
2) D-Mannose 6-phosphate <=> D-Mannose 1-phosphate. Reaction R01818. No gene is listed for this step.
3) D-Mannose 1-phosphate <=> GDP-mannose. GTP + D-Mannose 1-phosphate <=> Diphosphate + GDP-mannose (R00885, EC 2.7.7.13). Catalysed by mannose-1-phosphate guanylyltransferase: HUB94_07820; mannose-1-phosphate guanylyltransferase / mannose-6-phosphate isomerase: HUB94_23840, HUB94_27605.
4) GDP-mannose <=> GDP-4-dehydro-6-deoxy-D-mannose. Reaction R00888 (gmd), as in step 1 of module M01018.
5) GDP-4-dehydro-6-deoxy-D-mannose <=> GDP-4-amino-4,6-dideoxy-alpha-D-mannose. Reaction R10460. No gene is listed for this step.

## Acylglycerol degradation (module M00098, partly present)
1) Triacylglycerol <=> 1,2-Diacyl-sn-glycerol. Triacylglycerol + H2O <=> 1,2-Diacyl-sn-glycerol + Fatty acid (R02250, EC 3.1.1.3). Catalysed by triacylglycerol lipase: HUB94_07300.
2) 1,2-Diacyl-sn-glycerol <=> 1-Acylglycerol. 1,2-Diacyl-sn-glycerol + H2O <=> 1-Acylglycerol + Fatty acid (R02687, EC 3.1.1.3). Catalysed by triacylglycerol lipase: HUB94_07300.
3) 1-Acylglycerol <=> Glycerol. Reaction R01351. No gene is listed for this step.

## Glycogen degradation, glycogen => glucose-6P (module M00855, partly present)
1) Starch <=> D-Glucose 1-phosphate. Starch + Orthophosphate <=> Amylose + D-Glucose 1-phosphate (R02111, EC 2.4.1.1). Catalysed by glycogen phosphorylase: glgP (HUB94_12395).
2) D-Glucose 1-phosphate <=> D-Glucose 6-phosphate (R08639, EC 5.4.2.2). Catalysed by phosphoglucomutase: HUB94_27145.

## CDP-Abe biosynthesis, Glc-1P => CDP-Abe (module M01030, partly present)
1) D-Glucose 1-phosphate <=> CDP-glucose. CTP + D-Glucose 1-phosphate <=> Diphosphate + CDP-glucose (R00956, EC 2.7.7.33). Catalysed by glucose-1-phosphate cytidylyltransferase: rfbF (HUB94_00355).
2) CDP-glucose <=> CDP-4-dehydro-6-deoxy-D-glucose. CDP-glucose <=> CDP-4-dehydro-6-deoxy-D-glucose + H2O (R02426, EC 4.2.1.45). Catalysed by CDP-glucose 4,6-dehydratase: rfbG (HUB94_00350).
3) CDP-4-dehydro-6-deoxy-D-glucose <=> CDP-4-dehydro-3,6-dideoxy-D-glucose. Reaction R03391 or R03392. No gene is listed for this step.
4) CDP-4-dehydro-3,6-dideoxy-D-glucose <=> CDP-abequose. Reaction R08711. No gene is listed for this step.

## Further reactions
- trans,trans-Farnesyl diphosphate <=> Presqualene diphosphate. 2 trans,trans-Farnesyl diphosphate <=> Diphosphate + Presqualene diphosphate (R00702, EC 2.5.1.21). Catalysed by farnesyl-diphosphate farnesyltransferase: HUB94_17500.
- Presqualene diphosphate <=> Squalene. Presqualene diphosphate + NADPH + H+ <=> Diphosphate + Squalene + NADP+ (R02872, EC 2.5.1.21). Catalysed by farnesyl-diphosphate farnesyltransferase: HUB94_17500.
- 4-Hydroxy-2-oxopentanoate <=> Pyruvate + Acetaldehyde. Acetaldehyde + Pyruvate <=> 4-Hydroxy-2-oxopentanoate (R00750, EC 4.1.3.39). Catalysed by 4-hydroxy 2-oxovalerate aldolase: HUB94_08205.
- Acetaldehyde <=> Acetyl-CoA. Acetaldehyde + CoA + NAD+ <=> Acetyl-CoA + NADH + H+ (R00228, EC 1.2.1.10). Catalysed by acetaldehyde dehydrogenase / alcohol dehydrogenase: adhE (HUB94_05755).
- 3-Oxo-OPC8-CoA <=> OPC6-CoA. OPC6-CoA + Acetyl-CoA <=> CoA + 3-Oxo-OPC8-CoA (R07891, EC 2.3.1.16). Catalysed by acetyl-CoA acyltransferase: HUB94_05675.
- 3-Oxo-OPC6-CoA <=> OPC4-CoA. OPC4-CoA + Acetyl-CoA <=> CoA + 3-Oxo-OPC6-CoA (R07895, EC 2.3.1.16). Catalysed by acetyl-CoA acyltransferase: HUB94_05675.
- 3-Oxo-OPC4-CoA <=> (+)-7-Isojasmonic acid CoA. (+)-7-Isojasmonic acid CoA + Acetyl-CoA <=> CoA + 3-Oxo-OPC4-CoA (R07899, EC 2.3.1.16). Catalysed by acetyl-CoA acyltransferase: HUB94_05675.
- 2-Oxoglutarate <=> L-Glutamate. L-Glutamate + NADP+ + H2O <=> 2-Oxoglutarate + Ammonia + NADPH + H+ (R00248, EC 1.4.1.13, 1.4.1.4). Catalysed by glutamate dehydrogenase (NADP+): gdhA (HUB94_03290); glutamate synthase (NADPH) large chain: gltB (HUB94_23945); glutamate synthase (NADPH) small chain: HUB94_14925.
- Sirohydrochlorin <=> Cobalt-sirohydrochlorin. Sirohydrochlorin + Cobalt ion <=> Cobalt-sirohydrochlorin + 2 H+ (R05807, EC 4.99.1.3). Catalysed by sirohydrochlorin cobaltochelatase: HUB94_06310.
- Cobyrinate <=> Cob(II)yrinate a,c diamide. Cobyrinate + 2 L-Glutamine + 2 ATP + 2 H2O <=> Cob(II)yrinate a,c diamide + 2 L-Glutamate + 2 ADP + 2 Orthophosphate (R05815, EC 6.3.5.11). Catalysed by cobyrinic acid a,c-diamide synthase: HUB94_04335.
- trans-Anhydromevalonate 5-phosphate <=> Isopentenyl phosphate. trans-Anhydromevalonate 5-phosphate <=> Isopentenyl phosphate + CO2 (R12895, EC 4.1.1.126). Catalysed by flavin prenyltransferase: HUB94_14020.
- Chorismate <=> Isochorismate (R01717, EC 5.4.4.2). Catalysed by isochorismate synthase: dhbC (HUB94_23735).
- L-2-Aminoadipate <=> 2-Oxoadipate. L-2-Aminoadipate + 2-Oxoglutarate <=> 2-Oxoadipate + L-Glutamate (R01939, EC 2.6.1.39). Catalysed by 2-aminoadipate transaminase: HUB94_21090.
- Hydrogenobyrinate <=> Hydrogenobyrinate a,c diamide. Hydrogenobyrinate + 2 L-Glutamine + 2 ATP + 2 H2O <=> Hydrogenobyrinate a,c diamide + 2 Orthophosphate + 2 L-Glutamate + 2 ADP (R05224, EC 6.3.5.9). Catalysed by cobyrinic acid a,c-diamide synthase: HUB94_04335.
- 2-Phosphoglycolate <=> Glycolate. 2-Phosphoglycolate + H2O <=> Glycolate + Orthophosphate (R01334, EC 3.1.3.18). Catalysed by phosphoglycolate phosphatase: HUB94_12710, HUB94_13160.
- Glyoxylate + L-Glutamate <=> 2-Oxoglutarate + Glycine. Glycine + 2-Oxoglutarate <=> Glyoxylate + L-Glutamate (R00372, EC 2.6.1.-). Catalysed by 2-aminoadipate transaminase: HUB94_21090.
- Glyoxylate <=> Glycine. L-Alanine + Glyoxylate <=> Pyruvate + Glycine (R00369, EC 2.6.1.-). Catalysed by 2-aminoadipate transaminase: HUB94_21090.
- Uridine <=> alpha-D-Ribose 1-phosphate. Uridine + Orthophosphate <=> Uracil + alpha-D-Ribose 1-phosphate (R01876, EC 2.4.2.2, 2.4.2.3). Catalysed by pyrimidine-nucleoside phosphorylase: HUB94_13695; uridine phosphorylase: HUB94_05980; purine/pyrimidine-nucleoside phosphorylase: HUB94_22350.
- Guanosine <=> alpha-D-Ribose 1-phosphate. Guanosine + Orthophosphate <=> Guanine + alpha-D-Ribose 1-phosphate (R02147, EC 2.4.2.1). Catalysed by purine-nucleoside phosphorylase: HUB94_13685; purine-nucleoside/S-methyl-5'-thioadenosine phosphorylase / adenosine deaminase: pgeF; purine/pyrimidine-nucleoside phosphorylase: HUB94_22350.
- Demethylmenaquinol <=> Menaquinol. Demethylmenaquinol + S-Adenosyl-L-methionine <=> Menaquinol + S-Adenosyl-L-homocysteine (R09736, EC 2.1.1.163). Catalysed by demethylmenaquinone methyltransferase / 2-methoxy-6-polyprenyl-1,4-benzoquinol methylase: HUB94_09360, HUB94_14010.
- 4-Hydroxybenzoate + all-trans-Polyprenyl diphosphate <=> 4-Hydroxy-3-polyprenylbenzoate. all-trans-Polyprenyl diphosphate + 4-Hydroxybenzoate <=> 4-Hydroxy-3-polyprenylbenzoate + Diphosphate (R05000, EC 2.5.1.39). Catalysed by 4-hydroxybenzoate polyprenyltransferase: HUB94_14015.
- 4-Hydroxy-3-polyprenylbenzoate <=> 2-Polyprenylphenol. 2-Polyprenylphenol + CO2 <=> 4-Hydroxy-3-polyprenylbenzoate (R04985, EC 4.1.1.98). Catalysed by 4-hydroxy-3-polyprenylbenzoate decarboxylase: HUB94_07630; flavin prenyltransferase: HUB94_14020.
- 2-Methoxy-6-all-trans-polyprenyl-1,4-benzoquinol <=> 5-Methoxy-2-methyl-3-(all-trans-polyprenyl)benzene-1,4-diol. S-Adenosyl-L-methionine + 2-Methoxy-6-all-trans-polyprenyl-1,4-benzoquinol <=> S-Adenosyl-L-homocysteine + 5-Methoxy-2-methyl-3-(all-trans-polyprenyl)benzene-1,4-diol (R09737, EC 2.1.1.201). Catalysed by demethylmenaquinone methyltransferase / 2-methoxy-6-polyprenyl-1,4-benzoquinol methylase: HUB94_09360, HUB94_14010.
- beta-D-Glucuronoside <=> D-Glucuronate. H2O + beta-D-Glucuronoside <=> D-Glucuronate + Alcohol (R01478, EC 3.2.1.31). Catalysed by beta-glucuronidase: HUB94_05545, HUB94_12450.
- D-Xylulose <=> D-Xylulose 5-phosphate. ATP + D-Xylulose <=> ADP + D-Xylulose 5-phosphate (R01639, EC 2.7.1.17). Catalysed by xylulokinase: HUB94_10655, xylB (HUB94_24295).
- N-Succinyl-2-L-amino-6-oxoheptanedioate <=> N-Succinyl-LL-2,6-diaminoheptanedioate. N-Succinyl-LL-2,6-diaminoheptanedioate + 2-Oxoglutarate <=> N-Succinyl-2-L-amino-6-oxoheptanedioate + L-Glutamate (R04475, EC 2.6.1.17). Catalysed by acetylornithine/N-succinyldiaminopimelate aminotransferase: HUB94_03305, HUB94_26805.
- trans-Cinnamate <=> cis-3-(3-Carboxyethenyl)-3,5-cyclohexadiene-1,2-diol. trans-Cinnamate + Oxygen + NADH + H+ <=> cis-3-(3-Carboxyethenyl)-3,5-cyclohexadiene-1,2-diol + NAD+ (R06783, EC 1.14.12.19). Catalysed by 3-phenylpropionate/trans-cinnamate dioxygenase ferredoxin reductase component: HUB94_25490; 3-phenylpropionate/trans-cinnamate dioxygenase ferredoxin component: HUB94_25495.
- (GlcA)2 (GlcNAc)1 (S)1 <=> (GlcA)1 (GlcNAc)1 (S)1. G13040 + H2O <=> G09660 + D-Glucuronate (R07818, EC 3.2.1.31). Catalysed by beta-glucuronidase: HUB94_05545, HUB94_12450.
- (3S)-3-Hydroxyadipyl-CoA <=> 3-Oxoadipyl-CoA. (3S)-3-Hydroxyadipyl-CoA + NAD+ <=> 3-Oxoadipyl-CoA + NADH + H+ (R06941, EC 1.1.1.157, 1.1.1.35). Catalysed by 3-hydroxyacyl-CoA dehydrogenase: HUB94_28765; 3-hydroxybutyryl-CoA dehydrogenase: HUB94_08765, HUB94_14260, HUB94_17085, HUB94_17465.
- 3-Oxoadipyl-CoA <=> Succinyl-CoA. Succinyl-CoA + Acetyl-CoA <=> CoA + 3-Oxoadipyl-CoA (R00829, EC 2.3.1.16). Catalysed by acetyl-CoA acyltransferase: HUB94_05675.
- L-Formylkynurenine <=> L-Kynurenine. L-Formylkynurenine + H2O <=> Formate + L-Kynurenine (R01959, EC 3.5.1.9). Catalysed by arylformamidase: HUB94_23085.
- L-Leucine <=> 4-Methyl-2-oxopentanoate. L-Leucine + 2-Oxoglutarate <=> 4-Methyl-2-oxopentanoate + L-Glutamate (R01090, EC 2.6.1.42). Catalysed by branched-chain amino acid aminotransferase: HUB94_03415.
- 4-Methyl-2-oxopentanoate + Thiamin diphosphate <=> 3-Methyl-1-hydroxybutyl-ThPP + CO2 (R07601, EC 1.2.4.4). Catalysed by 2-oxoisovalerate dehydrogenase E1 component subunit alpha: HUB94_13610; 2-oxoisovalerate dehydrogenase E1 component subunit beta: HUB94_13615.
- 3-Methyl-1-hydroxybutyl-ThPP + Enzyme N6-(lipoyl)lysine <=> [Dihydrolipoyllysine-residue (2-methylpropanoyl)transferase] S-(3-methylbutanoyl)dihydrolipoyllysine + Thiamin diphosphate (R07602, EC 1.2.4.4). Catalysed by 2-oxoisovalerate dehydrogenase E1 component subunit alpha: HUB94_13610; 2-oxoisovalerate dehydrogenase E1 component subunit beta: HUB94_13615.
- [Dihydrolipoyllysine-residue (2-methylpropanoyl)transferase] S-(3-methylbutanoyl)dihydrolipoyllysine <=> 3-Methylbutanoyl-CoA + Enzyme N6-(dihydrolipoyl)lysine. 3-Methylbutanoyl-CoA + Enzyme N6-(dihydrolipoyl)lysine <=> CoA + [Dihydrolipoyllysine-residue (2-methylpropanoyl)transferase] S-(3-methylbutanoyl)dihydrolipoyllysine (R04097, EC 2.3.1.168). Catalysed by 2-oxoisovalerate dehydrogenase E2 component (dihydrolipoyl transacylase): HUB94_13620.
- L-Galactose <=> L-Galactono-1,4-lactone. L-Galactose + NAD+ <=> L-Galactono-1,4-lactone + NADH + H+ (R07675, EC 1.1.1.122). Catalysed by D-threo-aldose 1-dehydrogenase: HUB94_03870.
- Oxaloacetate <=> L-Aspartate. L-Aspartate + 2-Oxoglutarate <=> Oxaloacetate + L-Glutamate (R00355, EC 2.6.1.1). Catalysed by aspartate aminotransferase: HUB94_17100.
- Anthraniloyl-CoA <=> 2-Methylquinolin-4-ol. Anthraniloyl-CoA + 2 Malonyl-CoA <=> 2-Methylquinolin-4-ol + 3 CO2 + 3 CoA (R12049, EC 2.3.1.-). Catalysed by acyl carrier protein: HUB94_03940, HUB94_04215, HUB94_08705, HUB94_08715, HUB94_11995, HUB94_13790, HUB94_15270, HUB94_16005, HUB94_18050, HUB94_18925, HUB94_26865.
- Indoleglycerol phosphate <=> Indole. Indoleglycerol phosphate <=> Indole + D-Glyceraldehyde 3-phosphate (R02340, EC 4.2.1.20). Catalysed by tryptophan synthase alpha chain: HUB94_14085; tryptophan synthase beta chain: trpB.
- L-2-Amino-6-oxoheptanedioate <=> meso-2,6-Diaminoheptanedioate. meso-2,6-Diaminoheptanedioate + NADP+ + H2O <=> L-2-Amino-6-oxoheptanedioate + Ammonia + NADPH + H+ (R02755, EC 1.4.1.16). Catalysed by diaminopimelate dehydrogenase: HUB94_03295.
- Acetate <=> Acetyl-CoA. ATP + Acetate + CoA <=> AMP + Diphosphate + Acetyl-CoA (R00235, EC 6.2.1.1). Catalysed by acetyl-CoA synthetase: acsA (HUB94_00845), HUB94_17225.
- 2-Oxo-3-hydroxy-4-phosphobutanoate <=> O-Phospho-4-hydroxy-L-threonine. O-Phospho-4-hydroxy-L-threonine + 2-Oxoglutarate <=> 2-Oxo-3-hydroxy-4-phosphobutanoate + L-Glutamate (R05085, EC 2.6.1.52). Catalysed by phosphoserine aminotransferase: serC.
- O-Phospho-L-serine <=> N-[(2S)-2-Amino-2-carboxyethyl]-L-glutamate. O-Phospho-L-serine + L-Glutamate <=> N-[(2S)-2-Amino-2-carboxyethyl]-L-glutamate + Orthophosphate (R11705, EC 2.5.1.140). Catalysed by N-(2-amino-2-carboxyethyl)-L-glutamate synthase: sbnA (HUB94_19675).
- Adenosine <=> Inosine. Adenosine + H2O <=> Inosine + Ammonia (R01560, EC 3.5.4.4). Catalysed by purine-nucleoside/S-methyl-5'-thioadenosine phosphorylase / adenosine deaminase: pgeF.
- Inosine <=> Hypoxanthine. Inosine + Orthophosphate <=> Hypoxanthine + alpha-D-Ribose 1-phosphate (R01863, EC 2.4.2.1). Catalysed by purine-nucleoside phosphorylase: HUB94_13685; purine-nucleoside/S-methyl-5'-thioadenosine phosphorylase / adenosine deaminase: pgeF; purine/pyrimidine-nucleoside phosphorylase: HUB94_22350.
- Thiamin monophosphate <=> Thiamine. Thiamin monophosphate + H2O <=> Thiamine + Orthophosphate (R02135, EC 3.1.3.1, 3.1.3.100). Catalysed by alkaline phosphatase: HUB94_02195; ribosome biogenesis GTPase / thiamine phosphate phosphatase: rsgA (HUB94_00580), rsgA (HUB94_06075).
- UDP-N-acetyl-alpha-D-glucosamine <=> UDP-2-acetamido-2,6-dideoxy-beta-L-arabino-hexos-4-ulose. UDP-N-acetyl-alpha-D-glucosamine <=> UDP-2-acetamido-2,6-dideoxy-beta-L-arabino-hexos-4-ulose + H2O (R09697, EC 4.2.1.115). Catalysed by UDP-N-acetylglucosamine 4,6-dehydratase: HUB94_08670.
- 2-trans,6-trans-Farnesal <=> Farnesoic acid. 2-trans,6-trans-Farnesal + NAD+ + H2O <=> Farnesoic acid + NADH + H+ (R08146, EC 1.2.1.3). Catalysed by aldehyde dehydrogenase (NAD+): HUB94_09590, HUB94_28210.
- Dethiobiotin <=> Biotin. Dethiobiotin + Sulfur donor + 2 S-Adenosyl-L-methionine + 2 e- + 2 H+ <=> Biotin + 2 L-Methionine + 2 5'-Deoxyadenosine (R01078, EC 2.8.1.6). Catalysed by biotin synthase: bioB (HUB94_09540).
- L-Threonine <=> 2-Oxobutanoate. L-Threonine <=> 2-Oxobutanoate + Ammonia (R00996, EC 4.3.1.19). Catalysed by threonine dehydratase: ilvA (HUB94_05500).
- 7,8-Dihydroneopterin 3'-triphosphate <=> 6-Pyruvoyltetrahydropterin. 7,8-Dihydroneopterin 3'-triphosphate <=> 6-Pyruvoyltetrahydropterin + Triphosphate (R04286, EC 4.2.3.12). Catalysed by 6-pyruvoyltetrahydropterin/6-carboxytetrahydropterin synthase: queD.
- Ammonia <=> L-Glutamine. ATP + L-Glutamate + Ammonia <=> ADP + Orthophosphate + L-Glutamine (R00253, EC 6.3.1.2). Catalysed by glutamine synthetase: glnA (HUB94_14690), glnA (HUB94_21145).
- (2R)-O-Phospho-3-sulfolactate <=> (2R)-3-Sulfolactate. (2R)-O-Phospho-3-sulfolactate + H2O <=> (2R)-3-Sulfolactate + Orthophosphate (R05789, EC 3.1.3.71). Catalysed by 2-phosphosulfolactate phosphatase: HUB94_13460.
- (2R)-3-Sulfolactate <=> 3-Sulfopyruvate. (2R)-3-Sulfolactate + NAD+ <=> 3-Sulfopyruvate + NADH + H+ (R07136, EC 1.1.1.37). Catalysed by malate dehydrogenase: mdh.
- L-Arginine <=> L-Ornithine + Urea. L-Arginine + H2O <=> L-Ornithine + Urea (R00551, EC 3.5.3.1). Catalysed by arginase: rocF (HUB94_18995).
- Sedoheptulose 7-phosphate <=> D-glycero-beta-D-manno-Heptose 7-phosphate (R05645, EC 5.3.1.28). Catalysed by D-sedoheptulose 7-phosphate isomerase: HUB94_26910.
- Propanoyl-CoA <=> Propenoyl-CoA. Electron-transferring flavoprotein + Propanoyl-CoA <=> Reduced electron-transferring flavoprotein + Propenoyl-CoA (R04432, EC 1.3.8.1). Catalysed by butyryl-CoA dehydrogenase: HUB94_17475.
- 3-Oxopropanoate <=> Acetyl-CoA. 3-Oxopropanoate + CoA + NAD+ <=> Acetyl-CoA + CO2 + NADH + H+ (R00705, EC 1.2.1.18, 1.2.1.27). Catalysed by malonate-semialdehyde dehydrogenase (acetylating) / methylmalonate-semialdehyde dehydrogenase: HUB94_05345.
- 3-Oxopropanoate <=> Acetyl-CoA. 3-Oxopropanoate + CoA + NADP+ <=> Acetyl-CoA + CO2 + NADPH + H+ (R00706, EC 1.2.1.18). Catalysed by malonate-semialdehyde dehydrogenase (acetylating) / methylmalonate-semialdehyde dehydrogenase: HUB94_05345.
- O-Phospho-L-homoserine <=> L-Threonine. O-Phospho-L-homoserine + H2O <=> L-Threonine + Orthophosphate (R01466, EC 4.2.3.1). Catalysed by threonine synthase: HUB94_24605.
- L-Ribulose 5-phosphate <=> D-Xylulose 5-phosphate (R05850, EC 5.1.3.4). Catalysed by L-ribulose-5-phosphate 4-epimerase: araD (HUB94_05850).
- L-Serine <=> Pyruvate. L-Serine <=> Pyruvate + Ammonia (R00220, EC 4.3.1.19). Catalysed by threonine dehydratase: ilvA.
- L-2,3-Diaminopropanoate <=> N3-Fumaroyl-L-2,3-diaminopropanoate. ATP + Fumarate + L-2,3-Diaminopropanoate <=> AMP + Diphosphate + N3-Fumaroyl-L-2,3-diaminopropanoate (R10940, EC 6.3.2.46). Catalysed by fumarate---(S)-2,3-diaminopropanoate ligase: HUB94_19670.
- 3-Aminopropanal <=> beta-Alanine. 3-Aminopropanal + NAD+ + H2O <=> beta-Alanine + NADH + H+ (R00904, EC 1.2.1.3). Catalysed by aldehyde dehydrogenase (NAD+): HUB94_09590, HUB94_28210.
- UDP-N-acetyl-alpha-D-glucosamine <=> UDP-N-acetyl-2-amino-2-deoxy-D-glucuronate. UDP-N-acetyl-alpha-D-glucosamine + 2 NAD+ + H2O <=> UDP-N-acetyl-2-amino-2-deoxy-D-glucuronate + 2 NADH + 2 H+ (R00421, EC 1.1.1.136). Catalysed by UDP-N-acetyl-D-glucosamine dehydrogenase: HUB94_05170.
- Decaprenol phosphate + UDP-N-acetyl-D-glucosamine <=> GlcNAc-pyrophosphoryldecaprenol. UDP-N-acetyl-D-glucosamine + Decaprenol phosphate <=> UMP + GlcNAc-pyrophosphoryldecaprenol (R12075, EC 2.7.8.35). Catalysed by UDP-GlcNAc:undecaprenyl-phosphate/decaprenyl-phosphate GlcNAc-1-phosphate transferase: HUB94_27125.
- 1D-myo-Inositol 3-phosphate <=> myo-Inositol. 1D-myo-Inositol 3-phosphate + H2O <=> myo-Inositol + Orthophosphate (R01187, EC 3.1.3.25). Catalysed by myo-inositol-1(or 4)-monophosphatase: HUB94_05975.
- N4-Acetylaminobutanal <=> 4-Acetamidobutanoate. N4-Acetylaminobutanal + NAD+ + H2O <=> 4-Acetamidobutanoate + NADH + H+ (R05050, EC 1.2.1.3). Catalysed by aldehyde dehydrogenase (NAD+): HUB94_09590, HUB94_28210.
- 2-Oxo-2,3-dihydrofuran-5-acetate <=> 3-Oxoadipate. 2-Oxo-2,3-dihydrofuran-5-acetate + H2O <=> 3-Oxoadipate (R02991, EC 3.1.1.24). Catalysed by 3-oxoadipate enol-lactonase: HUB94_21855.
- 1-Acyl-sn-glycerol 3-phosphate <=> Phosphatidate. Phosphatidate + CoA <=> 1-Acyl-sn-glycerol 3-phosphate + Acyl-CoA (R02241, EC 2.3.1.51). Catalysed by 1-acyl-sn-glycerol-3-phosphate acyltransferase: HUB94_13930.
- 2,5-Dioxopentanoate <=> 2-Oxoglutarate. 2,5-Dioxopentanoate + NADP+ + H2O <=> 2-Oxoglutarate + NADPH + H+ (R00264, EC 1.2.1.3). Catalysed by aldehyde dehydrogenase (NAD+): HUB94_09590, HUB94_28210.
- Sedoheptulose 7-phosphate <=> D-glycero-alpha-D-manno-Heptose 7-phosphate (R09769, EC 5.3.1.28). Catalysed by D-sedoheptulose 7-phosphate isomerase: HUB94_26910.
- alpha-D-Glucose 6-phosphate <=> D-Glucose 1-phosphate. D-Glucose 1-phosphate <=> alpha-D-Glucose 6-phosphate (R00959, EC 5.4.2.2). Catalysed by phosphoglucomutase: HUB94_27145.
- Pectin <=> Pectate. Pectin + n H2O <=> n Methanol + Pectate (R02362, EC 3.1.1.11). Catalysed by pectinesterase: HUB94_03875.
- Dihydrolipoylprotein <=> Enzyme N6-(dihydrolipoyl)lysine. Dihydrolipoylprotein + Lipoyl-carrier protein E2 <=> Glycine cleavage system H + Enzyme N6-(dihydrolipoyl)lysine (R12432, EC 2.3.1.204). Catalysed by lipoyl-[GcvH]:protein N-lipoyltransferase: HUB94_28005.
- L-Arogenate <=> L-Phenylalanine. L-Arogenate <=> L-Phenylalanine + H2O + CO2 (R00691, EC 4.2.1.51). Catalysed by prephenate dehydratase: pheA.
- L-Glutamate 5-semialdehyde <=> L-Glutamate. L-Glutamate 5-semialdehyde + NADP+ + H2O <=> L-Glutamate + NADPH + H+ (R13148, EC 1.2.1.88). Catalysed by 1-pyrroline-5-carboxylate dehydrogenase: pruA (HUB94_18985).
- GDP-4-dehydro-6-deoxy-D-mannose <=> GDP-L-fucose. GDP-L-fucose + NADP+ <=> GDP-4-dehydro-6-deoxy-D-mannose + NADPH + H+ (R05692, EC 1.1.1.271). Catalysed by GDP-L-fucose synthase: HUB94_27650.
- UDP-N-acetyl-alpha-D-glucosamine <=> UDP-N-acetyl-D-mannosamine (R00420, EC 5.1.3.14). Catalysed by UDP-N-acetylglucosamine 2-epimerase (non-hydrolysing): wecB (HUB94_08665), wecB (HUB94_27385).
- Hexadecanoic acid <=> Palmitoyl-CoA. ATP + Hexadecanoic acid + CoA <=> AMP + Palmitoyl-CoA + Diphosphate (R01280, EC 6.2.1.3). Catalysed by long-chain-fatty-acid---CoA ligase: HUB94_04245, HUB94_05685, HUB94_12000, HUB94_16010.
- Ubiquinone + NADH + H+ => Ubiquinol + NAD+. Ubiquinone + NADH + H+ + 4 H+ <=> Ubiquinol + NAD+ + 4 H+ (R11945, EC 7.1.1.2). Catalysed by NADH-quinone oxidoreductase subunit A: HUB94_27285; NADH-quinone oxidoreductase subunit B: HUB94_27280; NADH-quinone oxidoreductase subunit C: HUB94_27275; NADH-quinone oxidoreductase subunit D: HUB94_27270; NADH-quinone oxidoreductase subunit H: nuoH (HUB94_27265); NADH-quinone oxidoreductase subunit I: nuoI (HUB94_27260); NADH-quinone oxidoreductase subunit J: HUB94_27255; NADH-quinone oxidoreductase subunit K: nuoK (HUB94_27250); NADH-quinone oxidoreductase subunit L: nuoL (HUB94_27245); NADH-quinone oxidoreductase subunit M: HUB94_27240; NADH-quinone oxidoreductase subunit N: HUB94_27235.
- D-Ribose 5-phosphate <=> 5-Phospho-alpha-D-ribose 1-diphosphate. ATP + D-Ribose 5-phosphate <=> AMP + 5-Phospho-alpha-D-ribose 1-diphosphate (R01049, EC 2.7.6.1). Catalysed by ribose-phosphate pyrophosphokinase: HUB94_03665.
- D-Ribose 5-phosphate + D-Glyceraldehyde 3-phosphate + L-Glutamine <=> Pyridoxal phosphate. D-Ribose 5-phosphate + D-Glyceraldehyde 3-phosphate + L-Glutamine <=> Pyridoxal phosphate + L-Glutamate + 3 H2O + Orthophosphate (R10089, EC 4.3.3.6). Catalysed by pyridoxal 5'-phosphate synthase pdxS subunit: pdxS (HUB94_30360); pyridoxal 5'-phosphate synthase pdxT subunit: pdxT (HUB94_30365).
- 2-Oxoadipate <=> Glutaryl-CoA. 2-Oxoadipate + CoA + NAD+ <=> Glutaryl-CoA + CO2 + NADH + H+ (R01933, EC 1.2.1.-). Catalysed by dihydrolipoyl dehydrogenase: lpdA; 2-oxoglutarate dehydrogenase E2 component (dihydrolipoamide succinyltransferase): odhB.
- 3-Dehydroshikimate <=> 3,4-Dihydroxybenzoate. 3-Dehydroshikimate <=> 3,4-Dihydroxybenzoate + H2O (R01627, EC 4.2.1.118). Catalysed by 3-dehydroshikimate dehydratase: HUB94_18025.
- 4,4'-Diaponeurosporenic acid <=> Glucosyl-4,4'-diaponeurosporenoate (R07655, EC 2.4.1.-). Catalysed by 4,4'-diaponeurosporenoate glycosyltransferase: HUB94_04770.
- Malonyl-[acyl-carrier protein] + Hexadecanoyl-[acp] <=> 3-Oxostearoyl-[acp]. Hexadecanoyl-[acp] + Malonyl-[acyl-carrier protein] <=> 3-Oxostearoyl-[acp] + Acyl-carrier protein + CO2 (R07762, EC 2.3.1.179). Catalysed by 3-oxoacyl-[acyl-carrier-protein] synthase II: HUB94_04195, HUB94_04205, HUB94_18045, fabF.
- 3-Oxostearoyl-[acp] <=> (3R)-3-Hydroxyoctadecanoyl-[acyl-carrier protein]. 3-Oxostearoyl-[acp] + NADPH + H+ <=> (3R)-3-Hydroxyoctadecanoyl-[acyl-carrier protein] + NADP+ (R07763, EC 1.1.1.100). Catalysed by 3-oxoacyl-[acyl-carrier protein] reductase: HUB94_06840, HUB94_15870, HUB94_16130, fabG, HUB94_22125, HUB94_25585, HUB94_28975.
- (3R)-3-Hydroxyoctadecanoyl-[acyl-carrier protein] <=> (2E)-Octadecenoyl-[acp]. (3R)-3-Hydroxyoctadecanoyl-[acyl-carrier protein] <=> (2E)-Octadecenoyl-[acp] + H2O (R07764, EC 2.3.1.-, 4.2.1.-). Catalysed by 3-hydroxyacyl-[acyl-carrier-protein] dehydratase: HUB94_03950, HUB94_03955, fabZ.
- (2E)-Octadecenoyl-[acp] <=> Octadecanoyl-[acyl-carrier protein]. (2E)-Octadecenoyl-[acp] + NADH + H+ <=> Octadecanoyl-[acyl-carrier protein] + NAD+ (R07765, EC 1.3.1.9). Catalysed by enoyl-[acyl-carrier protein] reductase I: fabI.
- Octanoic acid <=> [Lipoyl-carrier protein E2]-N6-octanoyl-L-lysine. ATP + Octanoic acid + Lipoyl-carrier protein E2 <=> [Lipoyl-carrier protein E2]-N6-octanoyl-L-lysine + AMP + Diphosphate (R12429, EC 6.3.1.20). Catalysed by lipoate---protein ligase: HUB94_07560.
- Retinol <=> Retinal. Retinol + NAD+ <=> Retinal + NADH + H+ (R02124, EC 1.1.1.1). Catalysed by alcohol dehydrogenase: HUB94_09585, HUB94_26025; S-(hydroxymethyl)glutathione dehydrogenase / alcohol dehydrogenase: HUB94_21000.
- CoA <=> Acyl-carrier protein. CoA + Apo-[acyl-carrier protein] <=> Adenosine 3',5'-bisphosphate + Acyl-carrier protein (R01625, EC 2.7.8.7, 2.7.8.-). Catalysed by holo-[acyl-carrier protein] synthase: acpS (HUB94_04125), acpS (HUB94_24250); 4'-phosphopantetheinyl transferase: HUB94_08795, HUB94_13135.
- Acetoacetyl-CoA <=> (S)-3-Hydroxybutanoyl-CoA. (S)-3-Hydroxybutanoyl-CoA + NADP+ <=> Acetoacetyl-CoA + NADPH + H+ (R01976, EC 1.1.1.157). Catalysed by 3-hydroxybutyryl-CoA dehydrogenase: HUB94_08765, HUB94_14260, HUB94_17085, HUB94_17465.
- Crotonoyl-CoA <=> Butanoyl-CoA. Butanoyl-CoA + NAD+ <=> Crotonoyl-CoA + NADH + H+ (R01171, EC 1.3.1.44). Catalysed by enoyl-[acyl-carrier protein] reductase / trans-2-enoyl-CoA reductase (NAD+): HUB94_10835.
- Propanoyl-CoA <=> Propanoyl phosphate. Propanoyl-CoA + Orthophosphate <=> Propanoyl phosphate + CoA (R00921, EC 2.3.1.8). Catalysed by putative phosphotransacetylase: HUB94_18355.
- Propanoyl-CoA <=> 2-Methylacetoacetyl-CoA. Propanoyl-CoA + Acetyl-CoA <=> CoA + 2-Methylacetoacetyl-CoA (R00927, EC 2.3.1.16). Catalysed by acetyl-CoA acyltransferase: HUB94_05675.
- Propanoyl-CoA <=> Enzyme N6-(S-propyldihydrolipoyl)lysine. Propanoyl-CoA + Enzyme N6-(dihydrolipoyl)lysine <=> CoA + Enzyme N6-(S-propyldihydrolipoyl)lysine (R10998, EC 2.3.1.168). Catalysed by 2-oxoisovalerate dehydrogenase E2 component (dihydrolipoyl transacylase): HUB94_13620.
- L-Glutamate <=> L-Glutamine. L-Glutamine + H2O <=> L-Glutamate + Ammonia (R00256, EC 3.5.1.2, 6.3.5.5). Catalysed by glutaminase: glsA (HUB94_09655); carbamoyl-phosphate synthase large subunit: carB; carbamoyl-phosphate synthase small subunit: carA; phosphoribosylformylglycinamidine synthase subunit PurQ / glutaminase: purQ.
- 2-Oxoglutaramate <=> 2-Oxoglutarate. 2-Oxoglutaramate + H2O <=> 2-Oxoglutarate + Ammonia (R00269, EC 3.5.1.3). Catalysed by omega-amidase: HUB94_14325.
- L-Glutamate <=> D-Glutamate (R00260, EC 5.1.1.3). Catalysed by glutamate racemase: murI (HUB94_03210), racE (HUB94_10925).
- 2-Oxoglutarate <=> L-Glutamate. 2 L-Glutamate + NADP+ <=> L-Glutamine + 2-Oxoglutarate + NADPH + H+ (R00114, EC 1.4.1.13). Catalysed by glutamate synthase (NADPH) large chain: gltB; glutamate synthase (NADPH) small chain: HUB94_14925.
- L-Glutamate <=> (S)-1-Pyrroline-5-carboxylate. (S)-1-Pyrroline-5-carboxylate + NAD+ + 2 H2O <=> L-Glutamate + NADH + H+ (R00707, EC 1.2.1.88). Catalysed by 1-pyrroline-5-carboxylate dehydrogenase: pruA.
- 2-Oxoglutarate <=> L-Glutamate. L-Glutamate + NAD+ + H2O <=> 2-Oxoglutarate + Ammonia + NADH + H+ (R00243, EC 1.4.1.2). Catalysed by glutamate dehydrogenase: HUB94_13900.
- (4R)-4-Hydroxy-2-oxoglutarate <=> L-erythro-4-Hydroxyglutamate. L-erythro-4-Hydroxyglutamate + 2-Oxoglutarate <=> (4R)-4-Hydroxy-2-oxoglutarate + L-Glutamate (R05052, EC 2.6.1.1). Catalysed by aspartate aminotransferase: HUB94_17100.
